Phenylalanine metabolism in Chlamydia trachomatis serovar E (strain Sweden2)
Subsystem of Path2Models BMID000000142544, a genome-scale metabolic model of Chlamydia trachomatis serovar E (strain Sweden2). It holds 1 reaction and 1 gene.
The model assigns no subsystems; reactions are grouped by the KEGG pathway of their KEGG reaction, so a group may be only a fragment of its pathway. Arrows are two-way because the pipeline did not curate directions.

reaction | equation | compartment | EC | gene rule | PMID
MNXR32168_i: L-Phenylalanine:2-oxoglutarate aminotransferase | 2-oxoglutarate + L-phenylalanine ⇌ keto-phenylpyruvate + L-glutamate | intracellular | 2.6.1.1, 2.6.1.24, 2.6.1.42, 2.6.1.5, 2.6.1.57, 2.6.1.58, 2.6.1.60, 2.6.1.7, 2.6.1.9 | MetaCyc_GJU4_672_MONOMER | -